Tyrosine metabolism - Priestia megaterium DSM 319
KEGG pathway bmd00350
Organism: Priestia megaterium DSM 319 (Prokaryotes > Bacteria > Bacilli > Priestia)
Genes are placed on KEGG's reference pathway by orthology. The organism may not use every step.
Class: Metabolism > Amino acid metabolism

## Reactions
- L-Tyrosine <=> 3-(4-Hydroxyphenyl)pyruvate. L-Tyrosine + 2-Oxoglutarate <=> 3-(4-Hydroxyphenyl)pyruvate + L-Glutamate (R00734, EC 2.6.1.1, 2.6.1.9). Catalysed by aspartate aminotransferase: aspB (BMD_1378); histidinol-phosphate aminotransferase: hisC (BMD_4304).
- L-Tyrosine => 3,4-Dihydroxy-L-phenylalanine. L-Tyrosine + Oxygen <=> 3,4-Dihydroxy-L-phenylalanine + H2O (R00731, EC 1.14.18.1). Catalysed by tyrosinase: BMD_3389.
- 3,4-Dihydroxyphenylacetaldehyde => 3,4-Dihydroxyphenylacetate. 3,4-Dihydroxyphenylacetaldehyde + NAD+ + H2O <=> 3,4-Dihydroxyphenylacetate + NADH + H+ (R03300, EC 1.2.1.39). Catalysed by phenylacetaldehyde dehydrogenase: BMD_1994.
- 5,6-Dihydroxyindole => Indole-5,6-quinone. 2 5,6-Dihydroxyindole + Oxygen <=> 2 Indole-5,6-quinone + 2 H2O (R04884, EC 1.14.18.1). Catalysed by tyrosinase: BMD_3389.
- 4-Hydroxyphenylacetaldehyde <=> 4-Hydroxyphenylacetate. 4-Hydroxyphenylacetaldehyde + NAD+ + H2O <=> 4-Hydroxyphenylacetate + NADH + H+ (R02695, EC 1.2.1.39). Catalysed by phenylacetaldehyde dehydrogenase: BMD_1994.
- 4-Hydroxyphenylacetate => 3,4-Dihydroxyphenylacetate. 4-Hydroxyphenylacetate + Oxygen + NADH + H+ <=> 3,4-Dihydroxyphenylacetate + NAD+ + H2O (R02698, EC 1.14.14.9). Catalysed by 4-hydroxyphenylacetate 3-monooxygenase: hpaB (BMD_2382); anthranilate 3-monooxygenase (FAD) / 4-hydroxyphenylacetate 3-monooxygenase: hpaB (BMD_3581); FAD reductase [NAD(P)H]: BMD_3579.
- L-Tyrosine => Dopaquinone. 3,4-Dihydroxy-L-phenylalanine + L-Tyrosine + Oxygen <=> Dopaquinone + 3,4-Dihydroxy-L-phenylalanine + H2O (R02078, EC 1.14.18.1). Catalysed by tyrosinase: BMD_3389.
- Succinate semialdehyde => Succinate. Succinate semialdehyde + NAD+ + H2O <=> Succinate + NADH + H+ (R00713, EC 1.2.1.16). Catalysed by succinate-semialdehyde dehydrogenase / glutarate-semialdehyde dehydrogenase: BMD_1435, BMD_4061.
- Succinate semialdehyde => Succinate. Succinate semialdehyde + NADP+ + H2O <=> Succinate + NADPH + H+ (R00714, EC 1.2.1.16, 1.2.1.79). Catalysed by succinate-semialdehyde dehydrogenase / glutarate-semialdehyde dehydrogenase: BMD_1435, BMD_4061.
- 3-Hydroxyphenylacetate => 3,4-Dihydroxyphenylacetate. 3-Hydroxyphenylacetate + Oxygen + NADH + H+ <=> 3,4-Dihydroxyphenylacetate + NAD+ + H2O (R03299, EC 1.14.14.9). Catalysed by 4-hydroxyphenylacetate 3-monooxygenase: hpaB; anthranilate 3-monooxygenase (FAD) / 4-hydroxyphenylacetate 3-monooxygenase: hpaB; FAD reductase [NAD(P)H]: BMD_3579.
- 3,4-Dihydroxyphenylethyleneglycol <=> 3,4-Dihydroxymandelaldehyde. 3,4-Dihydroxyphenylethyleneglycol + NAD+ <=> 3,4-Dihydroxymandelaldehyde + NADH + H+ (R04880, EC 1.1.1.1). Catalysed by S-(hydroxymethyl)glutathione dehydrogenase / alcohol dehydrogenase: BMD_2194, BMD_3630.
